Drug metabolism - cytochrome P450 in Gardnerella vaginalis
Subsystem of 2702.528 (emmamglass/bacterialvaginosis_interactions), a genome-scale metabolic model of Gardnerella vaginalis. It holds 3 reactions and 5 genes.
The model file names no subsystems; reactions are grouped by the subsystem or pathway that their identifiers have in BiGG, VMH, KEGG or MetaCyc, so a group may be only a fragment of its pathway.
The model names genes by KEGG entries, such as lrt:LRI_0429. These are probably homologs, not this organism's own genes.

reaction | equation | compartment | EC | gene rule | PMID
2-phenyl-1,3-propanediol monocarbamate:NAD+ oxidoreductase | 2-Phenyl-1,3-propanediol monocarbamate + NAD ⇌ 3-Carbamoyl-2-phenylpropionaldehyde + NADH + H+ | cytosol | 1.1.1.1 | lrt:LRI_0429 or reh:H16_B1699 or lpd:AYR62_14205 or lre:Lreu_1589 or lrr:N134_08195 | -
4-hydroxy-5-phenyltetrahydro-1,3-oxazin-2-one:NAD+ oxidoreductase | 4-Hydroxy-5-phenyltetrahydro-1,3-oxazin-2-one + NAD → 5-Phenyl-1,3-oxazinane-2,4-dione + NADH + H+ | cytosol | 1.1.1.1 | lrt:LRI_0429 or reh:H16_B1699 or lpd:AYR62_14205 or lre:Lreu_1589 or lrr:N134_08195 | -
alcophosphamide:NAD+ oxidoreductase | Aldophosphamide + NADH + H+ ⇌ Alcophosphamide + NAD | cytosol | 1.1.1.1 | lrt:LRI_0429 or reh:H16_B1699 or lpd:AYR62_14205 or lre:Lreu_1589 or lrr:N134_08195 | -